A KEGG organism pathway
Organism: Bradyrhizobium elkanii (Prokaryotes > Bacteria > Alphaproteobacteria > Bradyrhizobium)
Genes are placed on KEGG's reference pathway by orthology. The organism may not use every step.

Reaction sequence 1
1. D-Fructose 6-phosphate => D-Glucosamine 6-phosphate. L-Glutamine + D-Fructose 6-phosphate <=> L-Glutamate + D-Glucosamine 6-phosphate (R00768, EC 2.6.1.16). Catalysed by glutamine---fructose-6-phosphate transaminase (isomerizing): glmS (BE61_57520), nodM (BE61_81160).
2. D-Glucosamine 6-phosphate => alpha-D-Glucosamine 1-phosphate. alpha-D-Glucosamine 1-phosphate <=> D-Glucosamine 6-phosphate (R02060, EC 5.4.2.10). Catalysed by phosphoglucosamine mutase: glmM (BE61_24490).
3. alpha-D-Glucosamine 1-phosphate => N-Acetyl-alpha-D-glucosamine 1-phosphate. Acetyl-CoA + alpha-D-Glucosamine 1-phosphate <=> CoA + N-Acetyl-alpha-D-glucosamine 1-phosphate (R05332, EC 2.3.1.157). Catalysed by bifunctional UDP-N-acetylglucosamine pyrophosphorylase / glucosamine-1-phosphate N-acetyltransferase: glmU (BE61_57610).
4. N-Acetyl-alpha-D-glucosamine 1-phosphate => UDP-N-acetyl-alpha-D-glucosamine. UTP + N-Acetyl-alpha-D-glucosamine 1-phosphate <=> Diphosphate + UDP-N-acetyl-alpha-D-glucosamine (R00416, EC 2.7.7.23). Catalysed by bifunctional UDP-N-acetylglucosamine pyrophosphorylase / glucosamine-1-phosphate N-acetyltransferase: glmU.
5. UDP-N-acetyl-alpha-D-glucosamine => UDP-N-acetyl-3-(1-carboxyvinyl)-D-glucosamine. Phosphoenolpyruvate + UDP-N-acetyl-alpha-D-glucosamine <=> UDP-N-acetyl-3-(1-carboxyvinyl)-D-glucosamine + Orthophosphate (R00660, EC 2.5.1.7). Catalysed by UDP-N-acetylglucosamine 1-carboxyvinyltransferase: murA (BE61_09920).
6. UDP-N-acetyl-3-(1-carboxyvinyl)-D-glucosamine => UDP-N-acetylmuramate. UDP-N-acetylmuramate + NAD+ <=> UDP-N-acetyl-3-(1-carboxyvinyl)-D-glucosamine + NADH + H+ (R03191, EC 1.3.1.98). Catalysed by UDP-N-acetylmuramate dehydrogenase: murB (BE61_36210). Alternatively: UDP-N-acetylmuramate + NADP+ <=> UDP-N-acetyl-3-(1-carboxyvinyl)-D-glucosamine + NADPH + H+ (R03192, EC 1.3.1.98). Catalysed by UDP-N-acetylmuramate dehydrogenase: murB.

Reaction sequence 2
1. D-Fructose 6-phosphate <=> D-Mannose 6-phosphate. D-Mannose 6-phosphate <=> D-Fructose 6-phosphate (R00772, EC 5.3.1.8). Catalysed by mannose-6-phosphate isomerase: manA (BE61_25710); mannose-1-phosphate guanylyltransferase / mannose-6-phosphate isomerase: manC (BE61_41010).
2. D-Mannose 6-phosphate <=> D-Mannose 1-phosphate (R01818, EC 5.4.2.8). Catalysed by phosphomannomutase / phosphoglucomutase: pmm (BE61_02770), BE61_92360.
3. D-Mannose 1-phosphate => GDP-mannose. GTP + D-Mannose 1-phosphate <=> Diphosphate + GDP-mannose (R00885, EC 2.7.7.13). Catalysed by mannose-1-phosphate guanylyltransferase / mannose-6-phosphate isomerase: manC.
4. GDP-mannose => GDP-4-dehydro-6-deoxy-D-mannose. GDP-mannose <=> GDP-4-dehydro-6-deoxy-D-mannose + H2O (R00888, EC 4.2.1.47). Catalysed by GDPmannose 4,6-dehydratase: noeL (BE61_40600), noeL (BE61_81170).
5. GDP-4-dehydro-6-deoxy-D-mannose => GDP-4-amino-4,6-dideoxy-alpha-D-mannose. GDP-4-amino-4,6-dideoxy-alpha-D-mannose + 2-Oxoglutarate <=> GDP-4-dehydro-6-deoxy-D-mannose + L-Glutamate (R10460, EC 2.6.1.102). Catalysed by perosamine synthetase: BE61_80580.

Reaction sequence 3
1. alpha-D-Glucose => alpha-D-Glucose 6-phosphate. ATP + alpha-D-Glucose <=> ADP + alpha-D-Glucose 6-phosphate (R01786, EC 2.7.1.2). Catalysed by glucokinase: BE61_84820. Alternatively: Polyphosphate + alpha-D-Glucose <=> Polyphosphate + alpha-D-Glucose 6-phosphate (R02189, EC 2.7.1.63). Catalysed by polyphosphate glucokinase: ppgK (BE61_60240).
2. alpha-D-Glucose 6-phosphate => D-Glucose 1-phosphate. D-Glucose 1-phosphate <=> alpha-D-Glucose 6-phosphate (R00959, EC 5.4.2.2). Catalysed by phosphoglucomutase: celB (BE61_32210); phosphomannomutase / phosphoglucomutase: pmm, BE61_92360.
3. D-Glucose 1-phosphate => UDP-glucose. UTP + D-Glucose 1-phosphate <=> Diphosphate + UDP-glucose (R00289, EC 2.7.7.9). Catalysed by UTP--glucose-1-phosphate uridylyltransferase: exoN (BE61_88940).

Reaction sequence 4
1. D-Glucose 1-phosphate => dTDP-glucose. dTTP + D-Glucose 1-phosphate <=> Diphosphate + dTDP-glucose (R02328, EC 2.7.7.24). Catalysed by glucose-1-phosphate thymidylyltransferase: rfbA (BE61_68890).
2. dTDP-glucose => dTDP-4-oxo-6-deoxy-D-glucose. dTDP-glucose <=> dTDP-4-oxo-6-deoxy-D-glucose + H2O (R06513, EC 4.2.1.46). Catalysed by dTDP-glucose 4,6-dehydratase: rfbB (BE61_68900).
3. dTDP-4-oxo-6-deoxy-D-glucose <=> dTDP-4-dehydro-beta-L-rhamnose (R06514, EC 5.1.3.13). Catalysed by dTDP-4-dehydrorhamnose 3,5-epimerase: rfbC (BE61_27540), rfbC (BE61_68880).
4. dTDP-4-dehydro-beta-L-rhamnose => dTDP-L-rhamnose. dTDP-L-rhamnose + NADP+ <=> dTDP-4-dehydro-beta-L-rhamnose + NADPH + H+ (R02777, EC 1.1.1.133). Catalysed by dTDP-4-dehydrorhamnose reductase: rfbD (BE61_68870).

Reaction sequence 5
1. UDP-glucose => UDP-glucuronate. UDP-glucose + H2O + 2 NAD+ <=> UDP-glucuronate + 2 NADH + 2 H+ (R00286, EC 1.1.1.22). Catalysed by UDPglucose 6-dehydrogenase: ugd (BE61_68860).
2. UDP-glucuronate <=> UDP-D-galacturonate (R01385, EC 5.1.3.6). Catalysed by UDP-glucuronate 4-epimerase: lspL (BE61_40450), lspL (BE61_69300).

Reaction sequence 6 (genes listed for only part of it)
1. Sedoheptulose 7-phosphate => D-glycero-beta-D-manno-Heptose 7-phosphate. Reaction R05645. No gene is listed for this step.
2. D-glycero-beta-D-manno-Heptose 7-phosphate => D-glycero-beta-D-manno-Heptose 1,7-bisphosphate. ATP + D-glycero-beta-D-manno-Heptose 7-phosphate <=> ADP + D-glycero-beta-D-manno-Heptose 1,7-bisphosphate (R05646, EC 2.7.1.167). Catalysed by D-beta-D-heptose 7-phosphate kinase / D-beta-D-heptose 1-phosphate adenosyltransferase: rfaE (BE61_40940).
3. D-glycero-beta-D-manno-Heptose 1,7-bisphosphate => D-glycero-beta-D-manno-Heptose 1-phosphate. D-glycero-beta-D-manno-Heptose 1,7-bisphosphate + H2O <=> D-glycero-beta-D-manno-Heptose 1-phosphate + Orthophosphate (R05647, EC 3.1.3.82). Catalysed by D-glycero-D-manno-heptose 1,7-bisphosphate phosphatase: BE61_40490.
4. D-glycero-beta-D-manno-Heptose 1-phosphate => ADP-D-glycero-beta-D-manno-heptose. ATP + D-glycero-beta-D-manno-Heptose 1-phosphate <=> Diphosphate + ADP-D-glycero-beta-D-manno-heptose (R05644, EC 2.7.7.70). Catalysed by D-beta-D-heptose 7-phosphate kinase / D-beta-D-heptose 1-phosphate adenosyltransferase: rfaE.
5. ADP-D-glycero-beta-D-manno-heptose <=> ADP-L-glycero-beta-D-manno-heptose (R05176, EC 5.1.3.20). Catalysed by ADP-L-glycero-D-manno-heptose 6-epimerase: rfaD (BE61_40930).

Reaction sequence 7 (genes listed for only part of it)
1. D-Ribulose 5-phosphate => D-Arabinose 5-phosphate. D-Arabinose 5-phosphate <=> D-Ribulose 5-phosphate (R01530, EC 5.3.1.13). Catalysed by arabinose-5-phosphate isomerase: BE61_85670.
2. D-Arabinose 5-phosphate => 3-Deoxy-D-manno-octulosonate 8-phosphate. 3-Deoxy-D-manno-octulosonate 8-phosphate + Orthophosphate <=> Phosphoenolpyruvate + D-Arabinose 5-phosphate + H2O (R03254, EC 2.5.1.55). Catalysed by 2-dehydro-3-deoxyphosphooctonate aldolase (KDO 8-P synthase): kdsA (BE61_54810).
3. 3-Deoxy-D-manno-octulosonate 8-phosphate => 3-Deoxy-D-manno-octulosonate. Reaction R03350. No gene is listed for this step.
4. 3-Deoxy-D-manno-octulosonate => CMP-3-deoxy-D-manno-octulosonate. CTP + 3-Deoxy-D-manno-octulosonate <=> Diphosphate + CMP-3-deoxy-D-manno-octulosonate (R03351, EC 2.7.7.38). Catalysed by 3-deoxy-manno-octulosonate cytidylyltransferase (CMP-KDO synthetase): kdsB (BE61_89940).

Reaction sequence 8 (genes listed for only part of it)
1. UDP-N-acetyl-alpha-D-glucosamine => UDP-N-acetyl-2-amino-2-deoxy-D-glucuronate. UDP-N-acetyl-alpha-D-glucosamine + 2 NAD+ + H2O <=> UDP-N-acetyl-2-amino-2-deoxy-D-glucuronate + 2 NADH + 2 H+ (R00421, EC 1.1.1.136). Catalysed by UDP-N-acetyl-D-glucosamine/UDP-N-acetyl-D-galactosamine dehydrogenase: BE61_40440.
2. UDP-N-acetyl-2-amino-2-deoxy-D-glucuronate => UDP-2-acetamido-2-deoxy-alpha-D-ribo-hex-3-uluronate. UDP-N-acetyl-2-amino-2-deoxy-D-glucuronate + NAD+ <=> UDP-2-acetamido-2-deoxy-alpha-D-ribo-hex-3-uluronate + NADH + H+ (R10140, EC 1.1.1.335). Catalysed by UDP-N-acetyl-2-amino-2-deoxyglucuronate dehydrogenase: BE61_40460.
3. UDP-2-acetamido-2-deoxy-alpha-D-ribo-hex-3-uluronate => UDP-2-acetamido-3-amino-2,3-dideoxy-alpha-D-glucuronate. UDP-2-acetamido-2-deoxy-alpha-D-ribo-hex-3-uluronate + L-Glutamate <=> UDP-2-acetamido-3-amino-2,3-dideoxy-alpha-D-glucuronate + 2-Oxoglutarate (R10141, EC 2.6.1.98). Catalysed by UDP-2-acetamido-2-deoxy-ribo-hexuluronate aminotransferase: BE61_41030.
4. UDP-2-acetamido-3-amino-2,3-dideoxy-alpha-D-glucuronate => UDP-2,3-diacetamido-2,3-dideoxy-alpha-D-glucuronate. Reaction R10100. No gene is listed for this step.
5. UDP-2,3-diacetamido-2,3-dideoxy-alpha-D-glucuronate => UDP-2,3-diacetamido-2,3-dideoxy-alpha-D-mannuronate. Reaction R09600. No gene is listed for this step.

Reaction sequence 9 (genes listed for only part of it)
1. 1,6-Anhydro-N-acetyl-beta-muramate => N-Acetylmuramic acid 6-phosphate. ATP + 1,6-Anhydro-N-acetyl-beta-muramate + H2O <=> ADP + N-Acetylmuramic acid 6-phosphate (R12755, EC 2.7.1.170). Catalysed by anhydro-N-acetylmuramic acid kinase: BE61_59500.
2. N-Acetylmuramic acid 6-phosphate => N-Acetylmuramate. Reaction R11785. No gene is listed for this step.
3. N-Acetylmuramate => N-Acetylmuramic acid alpha-1-phosphate. N-Acetylmuramate + ATP <=> N-Acetylmuramic acid alpha-1-phosphate + ADP (R11024, EC 2.7.1.221). Catalysed by N-acetylmuramate 1-kinase: BE61_09200.
4. N-Acetylmuramic acid alpha-1-phosphate => UDP-N-acetylmuramate. N-Acetylmuramic acid alpha-1-phosphate + UTP <=> UDP-N-acetylmuramate + Diphosphate (R11025, EC 2.7.7.99). Catalysed by N-acetyl-alpha-D-muramate 1-phosphate uridylyltransferase: galF (BE61_09180).

Further reactions
* D-Glucose 1-phosphate => CDP-glucose. CTP + D-Glucose 1-phosphate <=> Diphosphate + CDP-glucose (R00956, EC 2.7.7.33). Catalysed by glucose-1-phosphate cytidylyltransferase: rfbF (BE61_27560).
* D-glycero-alpha-D-manno-Heptose 1,7-bisphosphate => D-glycero-alpha-D-manno-Heptose 1-phosphate. D-glycero-alpha-D-manno-Heptose 1,7-bisphosphate + H2O <=> D-glycero-alpha-D-manno-Heptose 1-phosphate + Orthophosphate (R09771, EC 3.1.3.83). Catalysed by D-glycero-D-manno-heptose 1,7-bisphosphate phosphatase: BE61_40490.
* UDP-N-acetyl-D-galactosamine => UDP-N-acetyl-D-galactosaminuronic acid. UDP-N-acetyl-D-galactosamine + 2 NAD+ + H2O <=> UDP-N-acetyl-D-galactosaminuronic acid + 2 NADH + 2 H+ (R06894, EC 1.1.1.-). Catalysed by UDP-N-acetyl-D-glucosamine/UDP-N-acetyl-D-galactosamine dehydrogenase: BE61_40440.
* GDP-4-dehydro-6-deoxy-D-mannose => GDP-L-fucose. GDP-L-fucose + NADP+ <=> GDP-4-dehydro-6-deoxy-D-mannose + NADPH + H+ (R05692, EC 1.1.1.271). Catalysed by GDP-L-fucose synthase: nolK (BE61_40610), nolK (BE61_81180).
* UDP-N-acetyl-alpha-D-glucosamine <=> UDP-N-acetyl-D-mannosamine (R00420, EC 5.1.3.14). Catalysed by UDP-N-acetylglucosamine 2-epimerase (non-hydrolysing): wecB (BE61_27630).
* UDP-glucose <=> UDP-alpha-D-galactose (R00291, EC 5.1.3.2). Catalysed by UDP-glucose 4-epimerase: exoB (BE61_04030), BE61_32220, galE (BE61_40280), galE (BE61_40900), exoB (BE61_68780).
* D-Glucose 1-phosphate => ADP-glucose. ATP + D-Glucose 1-phosphate <=> Diphosphate + ADP-glucose (R00948, EC 2.7.7.27). Catalysed by glucose-1-phosphate adenylyltransferase: glgC (BE61_75600).
* GDP-mannose => GDP-D-mannuronate. GDP-mannose + H2O + 2 NAD+ <=> GDP-D-mannuronate + 2 NADH + 2 H+ (R00880, EC 1.1.1.132). Catalysed by GDP-mannose 6-dehydrogenase: BE61_69060.
* alpha-D-Glucose 6-phosphate <=> D-Fructose 6-phosphate (R13199, EC 5.3.1.9). Catalysed by transaldolase / glucose-6-phosphate isomerase: BE61_34630.
* N-Acetyl-D-glucosamine => N-Acetyl-alpha-D-glucosamine 1-phosphate. N-Acetyl-D-glucosamine + ATP <=> N-Acetyl-alpha-D-glucosamine 1-phosphate + ADP (R08968, EC 2.7.1.162, 2.7.1.-). Catalysed by N-acetylmuramate 1-kinase: BE61_09200.
* D-Fructose => D-Fructose 6-phosphate. ATP + D-Fructose <=> ADP + D-Fructose 6-phosphate (R00760, EC 2.7.1.4). Catalysed by fructokinase: BE61_31940.

Name of this pathway: Biosynthesis of nucleotide sugars - Bradyrhizobium elkanii
KEGG pathway bel01250
Class: Pathway map

Modules complete in this genome
* UDP-Glc biosynthesis, Glc => UDP-Glc (M00549)
* dTDP-L-Rha biosynthesis, Glc-1P => dTDP-L-Rha (M00793)
* UDP-GlcNAc biosynthesis, prokaryotes, Fru-6P => UDP-GlcNAc (M00909)
* UDP-MurNAc biosynthesis, Fru-6P => UDP-MurNAc (M00995)
* GDP-L-Fuc biosynthesis, GDP-Man => GDP-L-Fuc (M01016)
* UDP-GlcA/GalA biosynthesis, UDP-Glc => UDP-GlcA => UDP-GalA (M00999)
* GDP-D-Rha4N biosynthesis, Fru-6P => GDP-D-Rha4N (M01006)
* GDP-Man biosynthesis, Fru-6P => GDP-Man (M01000)
